blankName (QuantitativeBiology/ai-hackathon-humangem): Carnitine shuttle (endoplasmic reticular)
Organism: Homo sapiens
131 reactions and 7 genes.

1. Acetyl-CoA:carnitine O-acetyltransferase (MAR02780), EC 2.3.1.7
   CoA + O-acetylcarnitine <=> acetyl-CoA + L-carnitine  (endoplasmic reticulum)
   Genes: CRAT
   Evidence: PMID 14598172, 2351134, 6361812, 8132483

2. MAR02778
   L-carnitine [cytosol] + O-acetylcarnitine [endoplasmic reticulum] <=> L-carnitine [endoplasmic reticulum] + O-acetylcarnitine [cytosol]
   Genes: SLC22A5
   Evidence: PMID 14598172, 18406340, 6361812, 8132483, 1735445, 1988962, 2351134, 2355017, 7892212

3. MAR02783
   L-carnitine [cytosol] + malonyl-carnitine [endoplasmic reticulum] <=> L-carnitine [endoplasmic reticulum] + malonyl-carnitine [cytosol]
   Genes: SLC25A20 or SLC25A29
   Evidence: PMID 14598172, 18406340, 6361812, 8132483, 1735445, 1988962, 2351134, 2355017, 7892212

4. palmitoyl-CoA:L-carnitine O-palmitoyltransferase (MAR02785), EC 2.3.1.7
   CoA + malonyl-carnitine <=> L-carnitine + malonyl-CoA  (endoplasmic reticulum)
   Genes: CRAT
   Evidence: PMID 1735445, 1988962, 2355017, 6361812, 7892212

5. MAR02787
   dodecanoylcarnitine [endoplasmic reticulum] + L-carnitine [cytosol] <=> dodecanoylcarnitine [cytosol] + L-carnitine [endoplasmic reticulum]
   Genes: SLC22A5

6. MAR02788, EC 2.3.1.7
   CoA + dodecanoylcarnitine <=> lauroyl-CoA + L-carnitine  (endoplasmic reticulum)
   Genes: CRAT

7. MAR02789
   L-carnitine [cytosol] + tridecanoylcarnitine [endoplasmic reticulum] <=> L-carnitine [endoplasmic reticulum] + tridecanoylcarnitine [cytosol]
   Genes: SLC22A5

8. MAR02790, EC 2.3.1.7
   CoA + tridecanoylcarnitine <=> L-carnitine + tridecanoyl-CoA  (endoplasmic reticulum)
   Genes: CRAT

9. MAR02791
   L-carnitine [cytosol] + tetradecanoylcarnitine [endoplasmic reticulum] <=> L-carnitine [endoplasmic reticulum] + tetradecanoylcarnitine [cytosol]
   Genes: SLC22A5

10. MAR02792, EC 2.3.1.7
   CoA + tetradecanoylcarnitine <=> L-carnitine + myristoyl-CoA  (endoplasmic reticulum)
   Genes: CRAT

11. MAR02793
   L-carnitine [cytosol] + tetradecenoylcarnitine(5) [endoplasmic reticulum] <=> L-carnitine [endoplasmic reticulum] + tetradecenoylcarnitine(5) [cytosol]
   Genes: SLC22A5

12. MAR02794, EC 2.3.1.7
   (9E)-tetradecenoyl-CoA + L-carnitine <=> CoA + tetradecenoylcarnitine(5)  (endoplasmic reticulum)
   Genes: CRAT

13. MAR02795
   L-carnitine [cytosol] + tetradecenoylcarnitine(7) [endoplasmic reticulum] <=> L-carnitine [endoplasmic reticulum] + tetradecenoylcarnitine(7) [cytosol]
   Genes: SLC22A5

14. MAR02796, EC 2.3.1.7
   (7Z)-tetradecenoyl-CoA + L-carnitine <=> CoA + tetradecenoylcarnitine(7)  (endoplasmic reticulum)
   Genes: CRAT

15. MAR02797
   L-carnitine [cytosol] + tetradecenoylcarnitine(9) [endoplasmic reticulum] <=> L-carnitine [endoplasmic reticulum] + tetradecenoylcarnitine(9) [cytosol]
   Genes: SLC22A5

16. MAR02798, EC 2.3.1.7
   5-tetradecenoyl-CoA + L-carnitine <=> CoA + tetradecenoylcarnitine(9)  (endoplasmic reticulum)
   Genes: CRAT

17. MAR02799
   L-carnitine [cytosol] + pentadecanoylcarnitine [endoplasmic reticulum] <=> L-carnitine [endoplasmic reticulum] + pentadecanoylcarnitine [cytosol]
   Genes: SLC22A5

18. MAR02800, EC 2.3.1.7
   CoA + pentadecanoylcarnitine <=> L-carnitine + pentadecanoyl-CoA  (endoplasmic reticulum)
   Genes: CRAT

19. MAR02801
   L-carnitine [cytosol] + L-palmitoylcarnitine [endoplasmic reticulum] <=> L-carnitine [endoplasmic reticulum] + L-palmitoylcarnitine [cytosol]
   Genes: SLC22A5
   Evidence: PMID 14598172, 18406340, 6361812, 8132483, 1735445, 1988962, 2351134, 2355017, 7892212, 9399886

20. palmitoyl-CoA:L-carnitine O-palmitoyltransferase (MAR02803), EC 2.3.1.7
   CoA + L-palmitoylcarnitine <=> L-carnitine + palmitoyl-CoA  (endoplasmic reticulum)
   Genes: CRAT
   Evidence: PMID 1735445, 1988962, 2355017, 6361812, 7892212, 7711730

21. MAR02805
   hexadecenoylcarnitine(9) [endoplasmic reticulum] + L-carnitine [cytosol] <=> hexadecenoylcarnitine(9) [cytosol] + L-carnitine [endoplasmic reticulum]
   Genes: SLC22A5

22. MAR02806, EC 2.3.1.7
   7-hexadecenoyl-CoA + L-carnitine <=> CoA + hexadecenoylcarnitine(9)  (endoplasmic reticulum)
   Genes: CRAT

23. MAR02807
   L-carnitine [cytosol] + palmitoleoyl-carnitine [endoplasmic reticulum] <=> L-carnitine [endoplasmic reticulum] + palmitoleoyl-carnitine [cytosol]
   Genes: SLC22A5
   Evidence: PMID 14598172, 18406340, 6361812, 8132483, 1735445, 1988962, 2351134, 2355017, 7892212

24. palmitoyl-CoA:L-carnitine O-palmitoyltransferase (MAR02809), EC 2.3.1.7
   CoA + palmitoleoyl-carnitine <=> L-carnitine + palmitoleoyl-CoA  (endoplasmic reticulum)
   Genes: CRAT
   Evidence: PMID 1735445, 1988962, 2355017, 6361812, 7892212

25. MAR02811
   heptadecanoylcarnitine [endoplasmic reticulum] + L-carnitine [cytosol] <=> heptadecanoylcarnitine [cytosol] + L-carnitine [endoplasmic reticulum]
   Genes: SLC22A5

26. MAR02812, EC 2.3.1.7
   CoA + heptadecanoylcarnitine <=> heptadecanoyl-CoA + L-carnitine  (endoplasmic reticulum)
   Genes: CRAT

27. MAR02813
   heptadecenoylcarnitine(7) [endoplasmic reticulum] + L-carnitine [cytosol] <=> heptadecenoylcarnitine(7) [cytosol] + L-carnitine [endoplasmic reticulum]
   Genes: SLC22A5

28. MAR02814, EC 2.3.1.7
   (10Z)-heptadecenoyl-CoA + L-carnitine <=> CoA + heptadecenoylcarnitine(7)  (endoplasmic reticulum)
   Genes: CRAT

29. MAR02815
   heptadecenoylcarnitine(8) [endoplasmic reticulum] + L-carnitine [cytosol] <=> heptadecenoylcarnitine(8) [cytosol] + L-carnitine [endoplasmic reticulum]
   Genes: SLC22A5

30. MAR02816, EC 2.3.1.7
   9-heptadecenoyl-CoA + L-carnitine <=> CoA + heptadecenoylcarnitine(8)  (endoplasmic reticulum)
   Genes: CRAT

31. MAR02817
   L-carnitine [cytosol] + stearoylcarnitine [endoplasmic reticulum] <=> L-carnitine [endoplasmic reticulum] + stearoylcarnitine [cytosol]
   Genes: SLC22A5

32. MAR02819, EC 2.3.1.7
   CoA + stearoylcarnitine <=> L-carnitine + stearoyl-CoA  (endoplasmic reticulum)
   Genes: CRAT

33. MAR02821
   L-carnitine [cytosol] + octadecenoylcarnitine(5) [endoplasmic reticulum] <=> L-carnitine [endoplasmic reticulum] + octadecenoylcarnitine(5) [cytosol]
   Genes: SLC22A5

34. MAR02822, EC 2.3.1.7
   (13Z)-octadecenoyl-CoA + L-carnitine <=> CoA + octadecenoylcarnitine(5)  (endoplasmic reticulum)
   Genes: CRAT

35. MAR02823
   L-carnitine [cytosol] + octadecenoylcarnitine(7) [endoplasmic reticulum] <=> L-carnitine [endoplasmic reticulum] + octadecenoylcarnitine(7) [cytosol]
   Genes: SLC22A5

36. MAR02824, EC 2.3.1.7
   CoA + octadecenoylcarnitine(7) <=> cis-vaccenoyl-CoA + L-carnitine  (endoplasmic reticulum)
   Genes: CRAT

37. MAR02825
   L-carnitine [endoplasmic reticulum] + L-oleoylcarnitine [cytosol] => L-carnitine [cytosol] + L-oleoylcarnitine [endoplasmic reticulum]
   Genes: SLC22A5
   Evidence: PMID 14598172, 18406340, 6361812, 8132483, 1735445, 1988962, 2351134, 2355017, 7892212

38. MAR02831
   L-carnitine [cytosol] + octadecenoylcarnitine(11) [endoplasmic reticulum] <=> L-carnitine [endoplasmic reticulum] + octadecenoylcarnitine(11) [cytosol]
   Genes: SLC22A5

39. MAR02827, EC 2.3.1.7
   CoA + L-oleoylcarnitine <=> L-carnitine + oleoyl-CoA  (endoplasmic reticulum)
   Genes: CRAT
   Evidence: PMID 1735445, 1988962, 2355017, 6361812, 7892212

40. MAR02829
   (9E)-octadecenoylcarnitine [cytosol] + L-carnitine [endoplasmic reticulum] => (9E)-octadecenoylcarnitine [endoplasmic reticulum] + L-carnitine [cytosol]
   Genes: SLC22A5

41. MAR02830, EC 2.3.1.7
   (9E)-octadecenoylcarnitine + CoA => (9E)-octadecenoyl-CoA + L-carnitine  (endoplasmic reticulum)
   Genes: CRAT

42. MAR02832, EC 2.3.1.7
   (7Z)-octadecenoyl-CoA + L-carnitine <=> CoA + octadecenoylcarnitine(11)  (endoplasmic reticulum)
   Genes: CRAT

43. MAR02833
   (6Z,9Z)-octadecadienoylcarnitine [cytosol] + L-carnitine [endoplasmic reticulum] => (6Z,9Z)-octadecadienoylcarnitine [endoplasmic reticulum] + L-carnitine [cytosol]
   Genes: SLC22A5

44. MAR02834, EC 2.3.1.7
   (6Z,9Z)-octadecadienoylcarnitine + CoA => (6Z,9Z)-octadecadienoyl-CoA + L-carnitine  (endoplasmic reticulum)
   Genes: CRAT

45. MAR02835
   L-carnitine [cytosol] + nonadecanoylcarnitine [endoplasmic reticulum] <=> L-carnitine [endoplasmic reticulum] + nonadecanoylcarnitine [cytosol]
   Genes: SLC22A5

46. MAR02836, EC 2.3.1.7
   CoA + nonadecanoylcarnitine <=> L-carnitine + nonadecanoyl-CoA  (endoplasmic reticulum)
   Genes: CRAT

47. MAR02837
   eicosanoylcarnitine [endoplasmic reticulum] + L-carnitine [cytosol] <=> eicosanoylcarnitine [cytosol] + L-carnitine [endoplasmic reticulum]
   Genes: SLC22A5

48. MAR02838, EC 2.3.1.7
   CoA + eicosanoylcarnitine <=> eicosanoyl-CoA + L-carnitine  (endoplasmic reticulum)
   Genes: CRAT

49. MAR02839
   eicosenoylcarnitine(9) [endoplasmic reticulum] + L-carnitine [cytosol] <=> eicosenoylcarnitine(9) [cytosol] + L-carnitine [endoplasmic reticulum]
   Genes: SLC22A5

50. MAR02840, EC 2.3.1.7
   (11Z)-eicosenoyl-CoA + L-carnitine <=> CoA + eicosenoylcarnitine(9)  (endoplasmic reticulum)
   Genes: CRAT

51. MAR02841
   eicosenoylcarnitine(11) [endoplasmic reticulum] + L-carnitine [cytosol] <=> eicosenoylcarnitine(11) [cytosol] + L-carnitine [endoplasmic reticulum]
   Genes: SLC22A5

52. MAR02842, EC 2.3.1.7
   9-eicosenoyl-CoA + L-carnitine <=> CoA + eicosenoylcarnitine(11)  (endoplasmic reticulum)
   Genes: CRAT

53. MAR02843
   eicosenoylcarnitine(7) [endoplasmic reticulum] + L-carnitine [cytosol] <=> eicosenoylcarnitine(7) [cytosol] + L-carnitine [endoplasmic reticulum]
   Genes: SLC22A5

54. MAR02844, EC 2.3.1.7
   (13Z)-eicosenoyl-CoA + L-carnitine <=> CoA + eicosenoylcarnitine(7)  (endoplasmic reticulum)
   Genes: CRAT

55. MAR02845
   (8Z,11Z)-eicosadienoylcarnitine [cytosol] + L-carnitine [endoplasmic reticulum] <=> (8Z,11Z)-eicosadienoylcarnitine [endoplasmic reticulum] + L-carnitine [cytosol]
   Genes: SLC22A5

56. MAR02846, EC 2.3.1.7
   (8Z,11Z)-eicosadienoyl-CoA + L-carnitine <=> (8Z,11Z)-eicosadienoylcarnitine + CoA  (endoplasmic reticulum)
   Genes: CRAT

57. MAR02847
   (5Z,8Z,11Z)-eicosatrienoylcarnitine [cytosol] + L-carnitine [endoplasmic reticulum] <=> (5Z,8Z,11Z)-eicosatrienoylcarnitine [endoplasmic reticulum] + L-carnitine [cytosol]
   Genes: SLC22A5

58. MAR02848, EC 2.3.1.7
   (5Z,8Z,11Z)-eicosatrienoyl-CoA + L-carnitine <=> (5Z,8Z,11Z)-eicosatrienoylcarnitine + CoA  (endoplasmic reticulum)
   Genes: CRAT

59. MAR02849
   heneicosanoylcarnitine [endoplasmic reticulum] + L-carnitine [cytosol] <=> heneicosanoylcarnitine [cytosol] + L-carnitine [endoplasmic reticulum]
   Genes: SLC22A5

60. MAR02850, EC 2.3.1.7
   CoA + heneicosanoylcarnitine <=> heneicosanoyl-CoA + L-carnitine  (endoplasmic reticulum)
   Genes: CRAT

61. MAR02851
   docosanoylcarnitine [endoplasmic reticulum] + L-carnitine [cytosol] <=> docosanoylcarnitine [cytosol] + L-carnitine [endoplasmic reticulum]
   Genes: SLC22A5

62. MAR02852, EC 2.3.1.7
   CoA + docosanoylcarnitine <=> docosanoyl-CoA + L-carnitine  (endoplasmic reticulum)
   Genes: CRAT

63. MAR02853
   docosenoylcarnitine [endoplasmic reticulum] + L-carnitine [cytosol] <=> docosenoylcarnitine [cytosol] + L-carnitine [endoplasmic reticulum]
   Genes: SLC22A5

64. MAR02854, EC 2.3.1.7
   (13Z)-docosenoyl-CoA + L-carnitine <=> CoA + docosenoylcarnitine  (endoplasmic reticulum)
   Genes: CRAT

65. MAR02855
   docosenoylcarnitine(11) [endoplasmic reticulum] + L-carnitine [cytosol] <=> docosenoylcarnitine(11) [cytosol] + L-carnitine [endoplasmic reticulum]
   Genes: SLC22A5

66. MAR02856, EC 2.3.1.7
   (11Z)-docosenoyl-CoA + L-carnitine <=> CoA + docosenoylcarnitine(11)  (endoplasmic reticulum)
   Genes: CRAT

67. MAR02857
   L-carnitine [cytosol] + octadecatrienoylcarnitine [endoplasmic reticulum] <=> L-carnitine [endoplasmic reticulum] + octadecatrienoylcarnitine [cytosol]
   Genes: SLC22A5

68. MAR02859, EC 2.3.1.7
   CoA + octadecatrienoylcarnitine <=> L-carnitine + linolenoyl-CoA  (endoplasmic reticulum)
   Genes: CRAT

69. MAR02861
   (6Z,9Z,12Z,15Z)-octadecatetraenoylcarnitine [cytosol] + L-carnitine [endoplasmic reticulum] <=> (6Z,9Z,12Z,15Z)-octadecatetraenoylcarnitine [endoplasmic reticulum] + L-carnitine [cytosol]
   Genes: SLC22A5

70. MAR02862, EC 2.3.1.7
   (6Z,9Z,12Z,15Z)-octadecatetraenoyl-CoA + L-carnitine <=> (6Z,9Z,12Z,15Z)-octadecatetraenoylcarnitine + CoA  (endoplasmic reticulum)
   Genes: CRAT

71. MAR02863
   (8Z,11Z,14Z,17Z)-eicosatetraenoylcarnitine [cytosol] + L-carnitine [endoplasmic reticulum] <=> (8Z,11Z,14Z,17Z)-eicosatetraenoylcarnitine [endoplasmic reticulum] + L-carnitine [cytosol]
   Genes: SLC22A5

72. MAR02864, EC 2.3.1.7
   (8Z,11Z,14Z,17Z)-eicosatetraenoyl-CoA + L-carnitine <=> (8Z,11Z,14Z,17Z)-eicosatetraenoylcarnitine + CoA  (endoplasmic reticulum)
   Genes: CRAT

73. MAR02865
   (5Z,8Z,11Z,14Z,17Z)-eicosapentaenoylcarnitine [cytosol] + L-carnitine [endoplasmic reticulum] <=> (5Z,8Z,11Z,14Z,17Z)-eicosapentaenoylcarnitine [endoplasmic reticulum] + L-carnitine [cytosol]
   Genes: SLC22A5

74. MAR02866, EC 2.3.1.7
   (5Z,8Z,11Z,14Z,17Z)-eicosapentaenoyl-CoA + L-carnitine <=> (5Z,8Z,11Z,14Z,17Z)-eicosapentaenoylcarnitine + CoA  (endoplasmic reticulum)
   Genes: CRAT

75. MAR02867
   (7Z,10Z,13Z,16Z,19Z)-docosapentaenoylcarnitine [cytosol] + L-carnitine [endoplasmic reticulum] <=> (7Z,10Z,13Z,16Z,19Z)-docosapentaenoylcarnitine [endoplasmic reticulum] + L-carnitine [cytosol]
   Genes: SLC22A5

76. MAR02868, EC 2.3.1.7
   (7Z,10Z,13Z,16Z,19Z)-docosapentaenoyl-CoA + L-carnitine <=> (7Z,10Z,13Z,16Z,19Z)-docosapentaenoylcarnitine + CoA  (endoplasmic reticulum)
   Genes: CRAT

77. MAR02869
   docosahexaenoylcarnitine [endoplasmic reticulum] + L-carnitine [cytosol] <=> docosahexaenoylcarnitine [cytosol] + L-carnitine [endoplasmic reticulum]
   Genes: SLC22A5

78. MAR02870, EC 2.3.1.7
   (4Z,7Z,10Z,13Z,16Z,19Z)-docosahexaenoyl-CoA + L-carnitine <=> CoA + docosahexaenoylcarnitine  (endoplasmic reticulum)
   Genes: CRAT

79. MAR02871
   (11Z,14Z,17Z)-eicosatrienoylcarnitine [cytosol] + L-carnitine [endoplasmic reticulum] <=> (11Z,14Z,17Z)-eicosatrienoylcarnitine [endoplasmic reticulum] + L-carnitine [cytosol]
   Genes: SLC22A5

80. MAR02872, EC 2.3.1.7
   (11Z,14Z,17Z)-eicosatrienoyl-CoA + L-carnitine <=> (11Z,14Z,17Z)-eicosatrienoylcarnitine + CoA  (endoplasmic reticulum)
   Genes: CRAT

81. MAR02873
   13,16,19-docosatrienoylcarnitine [cytosol] + L-carnitine [endoplasmic reticulum] <=> 13,16,19-docosatrienoylcarnitine [endoplasmic reticulum] + L-carnitine [cytosol]
   Genes: SLC22A5

82. MAR02874, EC 2.3.1.7
   13,16,19-docosatrienoyl-CoA + L-carnitine <=> 13,16,19-docosatrienoylcarnitine + CoA  (endoplasmic reticulum)
   Genes: CRAT

83. MAR02875
   10,13,16,19-docosatetraenoylcarnitine [cytosol] + L-carnitine [endoplasmic reticulum] <=> 10,13,16,19-docosatetraenoylcarnitine [endoplasmic reticulum] + L-carnitine [cytosol]
   Genes: SLC22A5

84. MAR02876, EC 2.3.1.7
   10,13,16,19-docosatetraenoyl-CoA + L-carnitine <=> 10,13,16,19-docosatetraenoylcarnitine + CoA  (endoplasmic reticulum)
   Genes: CRAT

85. MAR02878
   12,15,18,21-tetracosatetraenoylcarnitine [cytosol] + L-carnitine [endoplasmic reticulum] <=> 12,15,18,21-tetracosatetraenoylcarnitine [endoplasmic reticulum] + L-carnitine [cytosol]
   Genes: SLC22A5

86. MAR02879, EC 2.3.1.7
   12,15,18,21-tetracosatetraenoyl-CoA + L-carnitine <=> 12,15,18,21-tetracosatetraenoylcarnitine + CoA  (endoplasmic reticulum)
   Genes: CRAT

87. MAR02880
   L-carnitine [cytosol] + linoleic-carnitine [endoplasmic reticulum] <=> L-carnitine [endoplasmic reticulum] + linoleic-carnitine [cytosol]
   Genes: SLC22A5

88. palmitoyl-CoA:L-carnitine O-palmitoyltransferase (MAR02882), EC 2.3.1.7
   CoA + linoleic-carnitine <=> L-carnitine + linoleoyl-CoA  (endoplasmic reticulum)
   Genes: CRAT

89. MAR02884
   gamma-linolenoylcarnitine [endoplasmic reticulum] + L-carnitine [cytosol] <=> gamma-linolenoylcarnitine [cytosol] + L-carnitine [endoplasmic reticulum]
   Genes: SLC22A5

90. MAR02886, EC 2.3.1.7
   CoA + gamma-linolenoylcarnitine <=> gamma-linolenoyl-CoA + L-carnitine  (endoplasmic reticulum)
   Genes: CRAT

91. MAR02888
   eicosatrienoylcarnitine [endoplasmic reticulum] + L-carnitine [cytosol] <=> eicosatrienoylcarnitine [cytosol] + L-carnitine [endoplasmic reticulum]
   Genes: SLC22A5

92. MAR02890, EC 2.3.1.7
   CoA + eicosatrienoylcarnitine <=> dihomo-gamma-linolenoyl-CoA + L-carnitine  (endoplasmic reticulum)
   Genes: CRAT

93. MAR02892
   arachidonyl-carnitine [endoplasmic reticulum] + L-carnitine [cytosol] <=> arachidonyl-carnitine [cytosol] + L-carnitine [endoplasmic reticulum]
   Genes: SLC22A5

94. palmitoyl-CoA:L-carnitine O-palmitoyltransferase (MAR02894), EC 2.3.1.7
   arachidonyl-carnitine + CoA <=> arachidonyl-CoA + L-carnitine  (endoplasmic reticulum)
   Genes: CRAT

95. MAR02896
   L-carnitine [cytosol] + ocosatetraenoylcarnitine [endoplasmic reticulum] <=> L-carnitine [endoplasmic reticulum] + ocosatetraenoylcarnitine [cytosol]
   Genes: SLC22A5

96. MAR02897, EC 2.3.1.7
   (7Z,10Z,13Z,16Z)-docosatetraenoyl-CoA + L-carnitine <=> CoA + ocosatetraenoylcarnitine  (endoplasmic reticulum)
   Genes: CRAT

97. MAR02898
   (4Z,7Z,10Z,13Z,16Z)-docosapentaenoylcarnitine [cytosol] + L-carnitine [endoplasmic reticulum] <=> (4Z,7Z,10Z,13Z,16Z)-docosapentaenoylcarnitine [endoplasmic reticulum] + L-carnitine [cytosol]
   Genes: SLC22A5

98. MAR02899, EC 2.3.1.7
   (4Z,7Z,10Z,13Z,16Z)-docosapentaenoyl-CoA + L-carnitine <=> (4Z,7Z,10Z,13Z,16Z)-docosapentaenoylcarnitine + CoA  (endoplasmic reticulum)
   Genes: CRAT

99. MAR02900
   eicosadienoylcarnitine [endoplasmic reticulum] + L-carnitine [cytosol] <=> eicosadienoylcarnitine [cytosol] + L-carnitine [endoplasmic reticulum]
   Genes: SLC22A5

100. MAR02901, EC 2.3.1.7
   (11Z,14Z)-eicosadienoyl-CoA + L-carnitine <=> CoA + eicosadienoylcarnitine  (endoplasmic reticulum)
   Genes: CRAT

101. MAR02902
   (13Z,16Z)-docosadienoylcarnitine [cytosol] + L-carnitine [endoplasmic reticulum] <=> (13Z,16Z)-docosadienoylcarnitine [endoplasmic reticulum] + L-carnitine [cytosol]
   Genes: SLC22A5

102. MAR02903, EC 2.3.1.7
   (13Z,16Z)-docosadienoyl-CoA + L-carnitine <=> (13Z,16Z)-docosadienoylcarnitine + CoA + H+  (endoplasmic reticulum)
   Genes: CRAT

103. MAR02904
   10,13,16-docosatrienoylcarnitine [cytosol] + L-carnitine [endoplasmic reticulum] <=> 10,13,16-docosatrienoylcarnitine [endoplasmic reticulum] + L-carnitine [cytosol]
   Genes: SLC22A5

104. MAR02905, EC 2.3.1.7
   10,13,16-docosatrienoyl-CoA + L-carnitine <=> 10,13,16-docosatrienoylcarnitine + CoA  (endoplasmic reticulum)
   Genes: CRAT

105. MAR02906, EC 2.3.1.21
   CoA + tricosanoylcarnitine <=> L-carnitine + tricosanoyl-CoA  (cytosol)
   Genes: CPT1A or CPT1C or CPT1B

106. MAR02907
   L-carnitine [cytosol] + tricosanoylcarnitine [endoplasmic reticulum] <=> L-carnitine [endoplasmic reticulum] + tricosanoylcarnitine [cytosol]
   Genes: SLC22A5

107. MAR02908, EC 2.3.1.7
   CoA + tricosanoylcarnitine <=> L-carnitine + tricosanoyl-CoA  (endoplasmic reticulum)
   Genes: CRAT

108. MAR02910
   L-carnitine [cytosol] + tetracosanoylcarnitine [endoplasmic reticulum] <=> L-carnitine [endoplasmic reticulum] + tetracosanoylcarnitine [cytosol]
   Genes: SLC22A5

109. MAR02911, EC 2.3.1.7
   CoA + tetracosanoylcarnitine <=> L-carnitine + tetracosanoyl-CoA  (endoplasmic reticulum)
   Genes: CRAT

110. MAR02913
   (15Z)-tetracosenoylcarnitine [cytosol] + L-carnitine [endoplasmic reticulum] <=> (15Z)-tetracosenoylcarnitine [endoplasmic reticulum] + L-carnitine [cytosol]
   Genes: SLC22A5

111. MAR02914, EC 2.3.1.7
   (15Z)-tetracosenoyl-CoA + L-carnitine <=> (15Z)-tetracosenoylcarnitine + CoA  (endoplasmic reticulum)
   Genes: CRAT

112. MAR02909, EC 2.3.1.21
   CoA + tetracosanoylcarnitine <=> L-carnitine + tetracosanoyl-CoA  (cytosol)
   Genes: CPT1A or CPT1C or CPT1B

113. MAR02912, EC 2.3.1.21
   (15Z)-tetracosenoyl-CoA + L-carnitine <=> (15Z)-tetracosenoylcarnitine + CoA  (cytosol)
   Genes: CPT1A or CPT1C or CPT1B

114. MAR02915, EC 2.3.1.21
   CoA + hexacosanoylcarnitine <=> hexacosanoyl-CoA + L-carnitine  (cytosol)
   Genes: CPT1A or CPT1C or CPT1B

115. MAR02916
   hexacosanoylcarnitine [endoplasmic reticulum] + L-carnitine [cytosol] <=> hexacosanoylcarnitine [cytosol] + L-carnitine [endoplasmic reticulum]
   Genes: SLC22A5

116. MAR02917, EC 2.3.1.7
   CoA + hexacosanoylcarnitine <=> hexacosanoyl-CoA + L-carnitine  (endoplasmic reticulum)
   Genes: CRAT

117. MAR02919
   hexacosenoylcarnitine [endoplasmic reticulum] + L-carnitine [cytosol] <=> hexacosenoylcarnitine [cytosol] + L-carnitine [endoplasmic reticulum]
   Genes: SLC22A5

118. MAR02918, EC 2.3.1.21
   CoA + hexacosenoylcarnitine <=> hexacosenoyl-CoA + L-carnitine  (cytosol)
   Genes: CPT1A or CPT1C or CPT1B

119. MAR02921, EC 2.3.1.21
   (9Z,12Z,15Z,18Z,21Z)-tetracosapentaenoyl-CoA + L-carnitine <=> (9Z,12Z,15Z,18Z,21Z)-tetracosapentaenoylcarnitine + CoA  (cytosol)
   Genes: CPT1A or CPT1C or CPT1B

120. MAR02922
   (9Z,12Z,15Z,18Z,21Z)-tetracosapentaenoylcarnitine [cytosol] + L-carnitine [endoplasmic reticulum] <=> (9Z,12Z,15Z,18Z,21Z)-tetracosapentaenoylcarnitine [endoplasmic reticulum] + L-carnitine [cytosol]
   Genes: SLC22A5

121. MAR02923, EC 2.3.1.7
   (9Z,12Z,15Z,18Z,21Z)-tetracosapentaenoyl-CoA + L-carnitine <=> (9Z,12Z,15Z,18Z,21Z)-tetracosapentaenoylcarnitine + CoA  (endoplasmic reticulum)
   Genes: CRAT

122. MAR02924, EC 2.3.1.21
   (9Z,12Z,15Z,18Z)-tetracosatetraenoyl-CoA + L-carnitine <=> (9Z,12Z,15Z,18Z)-tetracosatetraenoylcarnitine + CoA  (cytosol)
   Genes: CPT1A or CPT1C or CPT1B

123. MAR02925
   (9Z,12Z,15Z,18Z)-tetracosatetraenoylcarnitine [cytosol] + L-carnitine [endoplasmic reticulum] <=> (9Z,12Z,15Z,18Z)-tetracosatetraenoylcarnitine [endoplasmic reticulum] + L-carnitine [cytosol]
   Genes: SLC22A5

124. MAR02926, EC 2.3.1.7
   (9Z,12Z,15Z,18Z)-tetracosatetraenoyl-CoA + L-carnitine <=> (9Z,12Z,15Z,18Z)-tetracosatetraenoylcarnitine + CoA  (endoplasmic reticulum)
   Genes: CRAT

125. MAR02927, EC 2.3.1.21
   (6Z,9Z,12Z,15Z,18Z)-tetracosapentaenoyl-CoA + L-carnitine <=> (6Z,9Z,12Z,15Z,18Z)-tetracosapentaenoylcarnitine + CoA  (cytosol)
   Genes: CPT1A or CPT1C or CPT1B

126. MAR02928
   (6Z,9Z,12Z,15Z,18Z)-tetracosapentaenoylcarnitine [cytosol] + L-carnitine [endoplasmic reticulum] <=> (6Z,9Z,12Z,15Z,18Z)-tetracosapentaenoylcarnitine [endoplasmic reticulum] + L-carnitine [cytosol]
   Genes: SLC22A5

127. MAR02929, EC 2.3.1.7
   (6Z,9Z,12Z,15Z,18Z)-tetracosapentaenoyl-CoA + L-carnitine <=> (6Z,9Z,12Z,15Z,18Z)-tetracosapentaenoylcarnitine + CoA  (endoplasmic reticulum)
   Genes: CRAT

128. MAR02930, EC 2.3.1.21
   (6Z,9Z,12Z,15Z,18Z,21Z)-tetracosahexaenoyl-CoA + L-carnitine <=> (6Z,9Z,12Z,15Z,18Z,21Z)-tetracosahexaenoylcarnitine + CoA  (cytosol)
   Genes: CPT1A or CPT1C or CPT1B

129. MAR02931
   (6Z,9Z,12Z,15Z,18Z,21Z)-tetracosahexaenoylcarnitine [cytosol] + L-carnitine [endoplasmic reticulum] <=> (6Z,9Z,12Z,15Z,18Z,21Z)-tetracosahexaenoylcarnitine [endoplasmic reticulum] + L-carnitine [cytosol]
   Genes: SLC22A5

130. MAR02932, EC 2.3.1.7
   (6Z,9Z,12Z,15Z,18Z,21Z)-tetracosahexaenoyl-CoA + L-carnitine <=> (6Z,9Z,12Z,15Z,18Z,21Z)-tetracosahexaenoylcarnitine + CoA  (endoplasmic reticulum)
   Genes: CRAT

131. MAR02920, EC 2.3.1.7
   CoA + hexacosenoylcarnitine <=> hexacosenoyl-CoA + L-carnitine  (endoplasmic reticulum)
   Genes: CRAT